One subsystem of EMBL GEMs Lactobacillus hilgardii DSM 20176 ATCC 8290, a genome-scale metabolic model of Lactobacillus hilgardii DSM 20176 ATCC 8290: 32 reactions and 17 genes.
The model file names no subsystems; reactions are grouped by the subsystem or pathway that their identifiers have in BiGG, VMH, KEGG or MetaCyc, so a group may be only a fragment of its pathway.

- Acetaldehyde [extracellular space] ⇌ Acetaldehyde [cytosol]. Acetaldehyde reversible transport, spontaneous (no gene).
- L-Alanine [extracellular space] + H+ [extracellular space] ⇌ L-Alanine [cytosol] + H+ [cytosol]. L alanine reversible transport via proton symport, encoded by WP_003634076.1.
- L-Arginine [extracellular space] + H+ [extracellular space] → L-Arginine [cytosol] + H+ [cytosol]. L arganine reversible transport via proton symport, encoded by WP_003558536.1.
- Benzoate [extracellular space] ⇌ Benzoate [cytosol]. Benzoate transport (diffusion), spontaneous (no gene).
- CO2 [extracellular space] ⇌ CO2 [cytosol]. CO2 transporter via diffusion, spontaneous (no gene).
- Cytidine [extracellular space] + Sodium [extracellular space] → Cytidine [cytosol] + Sodium [cytosol]. Cytidine transport in via sodium symport, encoded by WP_003635928.1.
- H+ [extracellular space] + D-Lactate [extracellular space] ⇌ H+ [cytosol] + D-Lactate [cytosol]. D lactate transport via proton symport, no gene assigned.
- D-Glucose [extracellular space] + H+ [extracellular space] → D-Glucose [cytosol] + H+ [cytosol]. D-glucose transport in via proton symport, encoded by WP_003559371.1.
- D-Glyceraldehyde [extracellular space] ⇌ D-Glyceraldehyde [cytosol]. Glyceraldehyde facilitated diffusion, encoded by WP_003558400.1.
- Glycerol [cytosol] ⇌ Glycerol [extracellular space]. Glycerol transport via channel, encoded by WP_003558400.1.
- Glycine [extracellular space] + H+ [extracellular space] ⇌ Glycine [cytosol] + H+ [cytosol]. Glycine reversible transport via proton symport, encoded by GQR93_RS08880 or WP_003634076.1.
- Guanine [extracellular space] + H+ [extracellular space] → Guanine [cytosol] + H+ [cytosol]. Guanine reversible transport via proton symport, encoded by WP_003558191.1 or WP_003633588.1.
- H2O [extracellular space] ⇌ H2O [cytosol]. H2O transport via diffusion, spontaneous (no gene).
- Hydrogen sulfide [extracellular space] ⇌ Hydrogen sulfide [cytosol]. H2St, spontaneous (no gene).
- H+ [extracellular space] + Hypoxanthine [extracellular space] → H+ [cytosol] + Hypoxanthine [cytosol]. Hypoxanthine reversible transport via proton symport, encoded by WP_003558191.1 or WP_003633588.1.
- H+ [extracellular space] + Potassium [extracellular space] → H+ [cytosol] + Potassium [cytosol]. Potassium reversible transport  via proton symport, encoded by WP_003635382.1.
- H+ [extracellular space] + Lactose [extracellular space] ⇌ H+ [cytosol] + Lactose [cytosol]. Lactose transport via proton symport, no gene assigned.
- H+ [extracellular space] + L-Lysine [extracellular space] → H+ [cytosol] + L-Lysine [cytosol]. L lysine reversible transport via proton symport, encoded by GQR93_RS10955.
- H+ [extracellular space] + Melibiose [extracellular space] → H+ [cytosol] + Melibiose [cytosol]. Melibiose transport in via symport, no gene assigned.
- Sodium [cytosol] + H+ [extracellular space] → H+ [cytosol] + Sodium [extracellular space]. Sodium proton antiporter  HNA is 11, encoded by WP_003634673.1 or WP_003634980.1 or WP_003635793.1.
- 2 Sodium [cytosol] + 3 H+ [extracellular space] → 3 H+ [cytosol] + 2 Sodium [extracellular space]. Sodium proton antiporter (H:NA is 1.5), encoded by WP_003634673.1.
- Ammonium [extracellular space] ⇌ Ammonium [cytosol]. Ammonia reversible transport, encoded by WP_003557235.1 (can also be spontaneous).
- NMN [extracellular space] → NMN [cytosol]. NMN permease, no gene assigned.
- O2 [extracellular space] ⇌ O2 [cytosol]. O2 transport  diffusion, spontaneous (no gene).
- H+ [extracellular space] + (R)-Pantothenate [extracellular space] ⇌ H+ [cytosol] + (R)-Pantothenate [cytosol]. Pantothenate reversible transport via proton symport, no gene assigned.
- Ornithine [cytosol] + Putrescine [extracellular space] ⇌ Putrescine [cytosol] + Ornithine [extracellular space]. Putrescine/ornithine antiporter, encoded by WP_003559325.1.
- Spermidine [cytosol] + H+ [extracellular space] → H+ [cytosol] + Spermidine [extracellular space]. Spermidine transport out via proton antiport, encoded by WP_035462213.1.
- Sodium [extracellular space] + Thymidine [extracellular space] → Sodium [cytosol] + Thymidine [cytosol]. Thymidine transport in via sodium symport, encoded by WP_003635928.1.
- H+ [extracellular space] + Thiamin [extracellular space] → H+ [cytosol] + Thiamin [cytosol]. Thiamine transport in via proton symport, no gene assigned.
- Urea [extracellular space] ⇌ Urea [cytosol]. Urea transport via facilitate diffusion, encoded by WP_003558400.1.
- Sodium [extracellular space] + Uridine [extracellular space] → Sodium [cytosol] + Uridine [cytosol]. Uridine transport in via sodium symport, encoded by WP_003635928.1.
- Xanthine [extracellular space] ⇌ Xanthine [cytosol]. Xanthine reversible transport, encoded by WP_003634634.1.

Genes: WP_003634076.1, WP_003558536.1, WP_003635928.1, WP_003559371.1, WP_003558400.1, GQR93_RS08880, WP_003558191.1, WP_003633588.1, WP_003635382.1, GQR93_RS10955, WP_003634673.1, WP_003634980.1, WP_003635793.1, WP_003557235.1, WP_003559325.1, WP_035462213.1, WP_003634634.1

Subsystem: Transport, extracellular